Bile acid metabolism in Escherichia coli DEC11E
Subsystem of AGORA2 Escherichia coli DEC11E, a genome-scale metabolic model of Escherichia coli DEC11E, version 2.01. It holds 6 reactions and 1 gene.

1. 7-alpha-hydroxysteroid dehydrogenase (7AHSDH)
   Cholate + NAD+ <=> 3alpha,12alpha-Dihydroxy-7-oxo-5beta-cholanate + H+ + NADH  (cytosol)

2. 7-alpha hydroxysteroid dehydrogenase, NAD+ dependent, cholate specific, periplasmatic (7AHSDHepp)
   Cholate [periplasm] + NAD+ [cytosol] <=> 3alpha,12alpha-Dihydroxy-7-oxo-5beta-cholanate [periplasm] + H+ [cytosol] + NADH [cytosol]

3. 7-alpha hydroxysteroid dehydrogenase, NAD+ dependent, chenodeoxycholate specific, periplasmatic (CDCA7aHSDHepp)
   chenodeoxycholate [periplasm] + NAD+ [cytosol] <=> 7-Dehydrochenodeoxycholate [periplasm] + H+ [cytosol] + NADH [cytosol]

4. Glycodeoxycholate hydrolysis by bile salt hydrolase (EC 3.5.1.24), periplasmatic (GDCABSHepp)
   Glycodeoxycholic Acid + H2O => deoxycholic acid + Glycine + H+  (periplasm)

5. rxn03289 (HC01459OR)
   3alpha,7alpha,12alpha,24-Tetrahydroxy-5beta-cholestanoyl-CoA + NAD+ <=> 3alpha,7alpha,12alpha-trihydroxy-24-oxo-5beta-cholestan-26-oyl-CoA(4-) + H+ + NADH  (cytosol)
   Genes: BD12_RS11205

6. Taurodeoxycholate hydrolysis by bile salt hydrolase (EC 3.5.1.24), periplasmatic (TDCABSHepp)
   H2O + Taurodeoxycholic acid => deoxycholic acid + Taurine  (periplasm)